Carnitine shuttle (endoplasmic reticular) in an organism or community that the file does not name
Subsystem of HMR_ecModel (SysBioChalmers/EnzymeConstrained_humanModels), a genome-scale metabolic model of an organism or community that the file does not name. It holds 119 reactions.
The model file names no subsystems; reactions are grouped by the subsystem or pathway that their identifiers have in BiGG, VMH, KEGG or MetaCyc, so a group may be only a fragment of its pathway.

- L-carnitine [cytosol] + O-acetylcarnitine [endoplasmic reticulum] → L-carnitine [endoplasmic reticulum] + O-acetylcarnitine [cytosol]. HMR_2778, no gene assigned.
- L-carnitine [endoplasmic reticulum] + L-oleoylcarnitine [cytosol] → L-carnitine [cytosol] + L-oleoylcarnitine [endoplasmic reticulum]. HMR_2825, no gene assigned.
- L-carnitine [cytosol] + malonyl-carnitin [endoplasmic reticulum] → L-carnitine [endoplasmic reticulum] + malonyl-carnitin [cytosol]. HMR_2783, no gene assigned.
- (9E)-octadecenoylcarnitine [cytosol] + L-carnitine [endoplasmic reticulum] → (9E)-octadecenoylcarnitine [endoplasmic reticulum] + L-carnitine [cytosol]. HMR_2829, no gene assigned.
- dodecanoylcarnitine [endoplasmic reticulum] + L-carnitine [cytosol] → dodecanoylcarnitine [cytosol] + L-carnitine [endoplasmic reticulum]. HMR_2787, no gene assigned.
- dodecanoylcarnitine [cytosol] + L-carnitine [endoplasmic reticulum] → dodecanoylcarnitine [endoplasmic reticulum] + L-carnitine [cytosol]. (reversible), no gene assigned.
- L-carnitine [cytosol] + tridecanoylcarnitine [endoplasmic reticulum] → L-carnitine [endoplasmic reticulum] + tridecanoylcarnitine [cytosol]. HMR_2789, no gene assigned.
- (6Z,9Z)-octadecadienoylcarnitine [cytosol] + L-carnitine [endoplasmic reticulum] → (6Z,9Z)-octadecadienoylcarnitine [endoplasmic reticulum] + L-carnitine [cytosol]. HMR_2833, no gene assigned.
- L-carnitine [cytosol] + tetradecanoylcarnitine [endoplasmic reticulum] → L-carnitine [endoplasmic reticulum] + tetradecanoylcarnitine [cytosol]. HMR_2791, no gene assigned.
- (8Z,11Z)-eicosadienoylcarnitine [cytosol] + L-carnitine [endoplasmic reticulum] → (8Z,11Z)-eicosadienoylcarnitine [endoplasmic reticulum] + L-carnitine [cytosol]. HMR_2845, no gene assigned.
- (8Z,11Z)-eicosadienoylcarnitine [endoplasmic reticulum] + L-carnitine [cytosol] → (8Z,11Z)-eicosadienoylcarnitine [cytosol] + L-carnitine [endoplasmic reticulum]. (reversible), no gene assigned.
- (5Z,8Z,11Z)-eicosatrienoylcarnitine [cytosol] + L-carnitine [endoplasmic reticulum] → (5Z,8Z,11Z)-eicosatrienoylcarnitine [endoplasmic reticulum] + L-carnitine [cytosol]. HMR_2847, no gene assigned.
- (5Z,8Z,11Z)-eicosatrienoylcarnitine [endoplasmic reticulum] + L-carnitine [cytosol] → (5Z,8Z,11Z)-eicosatrienoylcarnitine [cytosol] + L-carnitine [endoplasmic reticulum]. (reversible), no gene assigned.
- (6Z,9Z,12Z,15Z)-octadecatetraenoylcarnitine [cytosol] + L-carnitine [endoplasmic reticulum] → (6Z,9Z,12Z,15Z)-octadecatetraenoylcarnitine [endoplasmic reticulum] + L-carnitine [cytosol]. HMR 2861, no gene assigned.
- (6Z,9Z,12Z,15Z)-octadecatetraenoylcarnitine [endoplasmic reticulum] + L-carnitine [cytosol] → (6Z,9Z,12Z,15Z)-octadecatetraenoylcarnitine [cytosol] + L-carnitine [endoplasmic reticulum]. (reversible), no gene assigned.
- (8Z,11Z,14Z,17Z)-eicosatetraenoylcarnitine [cytosol] + L-carnitine [endoplasmic reticulum] → (8Z,11Z,14Z,17Z)-eicosatetraenoylcarnitine [endoplasmic reticulum] + L-carnitine [cytosol]. HMR_2863, no gene assigned.
- (8Z,11Z,14Z,17Z)-eicosatetraenoylcarnitine [endoplasmic reticulum] + L-carnitine [cytosol] → (8Z,11Z,14Z,17Z)-eicosatetraenoylcarnitine [cytosol] + L-carnitine [endoplasmic reticulum]. (reversible), no gene assigned.
- (5Z,8Z,11Z,14Z,17Z)-eicosapentaenoylcarnitine [cytosol] + L-carnitine [endoplasmic reticulum] → (5Z,8Z,11Z,14Z,17Z)-eicosapentaenoylcarnitine [endoplasmic reticulum] + L-carnitine [cytosol]. HMR 2865, no gene assigned.
- (5Z,8Z,11Z,14Z,17Z)-eicosapentaenoylcarnitine [endoplasmic reticulum] + L-carnitine [cytosol] → (5Z,8Z,11Z,14Z,17Z)-eicosapentaenoylcarnitine [cytosol] + L-carnitine [endoplasmic reticulum]. (reversible), no gene assigned.
- (7Z,10Z,13Z,16Z,19Z)-docosapentaenoylcarnitine [cytosol] + L-carnitine [endoplasmic reticulum] → (7Z,10Z,13Z,16Z,19Z)-docosapentaenoylcarnitine [endoplasmic reticulum] + L-carnitine [cytosol]. HMR_2867, no gene assigned.
- (7Z,10Z,13Z,16Z,19Z)-docosapentaenoylcarnitine [endoplasmic reticulum] + L-carnitine [cytosol] → (7Z,10Z,13Z,16Z,19Z)-docosapentaenoylcarnitine [cytosol] + L-carnitine [endoplasmic reticulum]. (reversible), no gene assigned.
- (11Z,14Z,17Z)-eicosatrienoylcarnitine [cytosol] + L-carnitine [endoplasmic reticulum] → (11Z,14Z,17Z)-eicosatrienoylcarnitine [endoplasmic reticulum] + L-carnitine [cytosol]. HMR_2871, no gene assigned.
- (11Z,14Z,17Z)-eicosatrienoylcarnitine [endoplasmic reticulum] + L-carnitine [cytosol] → (11Z,14Z,17Z)-eicosatrienoylcarnitine [cytosol] + L-carnitine [endoplasmic reticulum]. (reversible), no gene assigned.
- 13,16,19-docosatrienoylcarnitine [cytosol] + L-carnitine [endoplasmic reticulum] → 13,16,19-docosatrienoylcarnitine [endoplasmic reticulum] + L-carnitine [cytosol]. HMR_2873, no gene assigned.
- 13,16,19-docosatrienoylcarnitine [endoplasmic reticulum] + L-carnitine [cytosol] → 13,16,19-docosatrienoylcarnitine [cytosol] + L-carnitine [endoplasmic reticulum]. (reversible), no gene assigned.
- 10,13,16,19-docosatetraenoylcarnitine [cytosol] + L-carnitine [endoplasmic reticulum] → 10,13,16,19-docosatetraenoylcarnitine [endoplasmic reticulum] + L-carnitine [cytosol]. HMR_2875, no gene assigned.
- 10,13,16,19-docosatetraenoylcarnitine [endoplasmic reticulum] + L-carnitine [cytosol] → 10,13,16,19-docosatetraenoylcarnitine [cytosol] + L-carnitine [endoplasmic reticulum]. (reversible), no gene assigned.
- 12,15,18,21-tetracosatetraenoylcarnitine [cytosol] + L-carnitine [endoplasmic reticulum] → 12,15,18,21-tetracosatetraenoylcarnitine [endoplasmic reticulum] + L-carnitine [cytosol]. HMR_2878, no gene assigned.
- 12,15,18,21-tetracosatetraenoylcarnitine [endoplasmic reticulum] + L-carnitine [cytosol] → 12,15,18,21-tetracosatetraenoylcarnitine [cytosol] + L-carnitine [endoplasmic reticulum]. (reversible), no gene assigned.
- (4Z,7Z,10Z,13Z,16Z)-docosapentaenoylcarnitine [cytosol] + L-carnitine [endoplasmic reticulum] → (4Z,7Z,10Z,13Z,16Z)-docosapentaenoylcarnitine [endoplasmic reticulum] + L-carnitine [cytosol]. HMR_2898, no gene assigned.
- (4Z,7Z,10Z,13Z,16Z)-docosapentaenoylcarnitine [endoplasmic reticulum] + L-carnitine [cytosol] → (4Z,7Z,10Z,13Z,16Z)-docosapentaenoylcarnitine [cytosol] + L-carnitine [endoplasmic reticulum]. (reversible), no gene assigned.
- (13Z,16Z)-docosadienoylcarnitine [cytosol] + L-carnitine [endoplasmic reticulum] → (13Z,16Z)-docosadienoylcarnitine [endoplasmic reticulum] + L-carnitine [cytosol]. HMR_2902, no gene assigned.
- (13Z,16Z)-docosadienoylcarnitine [endoplasmic reticulum] + L-carnitine [cytosol] → (13Z,16Z)-docosadienoylcarnitine [cytosol] + L-carnitine [endoplasmic reticulum]. (reversible), no gene assigned.
- 10,13,16-docosatrienoylcarnitine [cytosol] + L-carnitine [endoplasmic reticulum] → 10,13,16-docosatrienoylcarnitine [endoplasmic reticulum] + L-carnitine [cytosol]. HMR_2904, no gene assigned.
- 10,13,16-docosatrienoylcarnitine [endoplasmic reticulum] + L-carnitine [cytosol] → 10,13,16-docosatrienoylcarnitine [cytosol] + L-carnitine [endoplasmic reticulum]. (reversible), no gene assigned.
- (15Z)-tetracosenoylcarnitine [cytosol] + L-carnitine [endoplasmic reticulum] → (15Z)-tetracosenoylcarnitine [endoplasmic reticulum] + L-carnitine [cytosol]. HMR_2913, no gene assigned.
- (15Z)-tetracosenoylcarnitine [endoplasmic reticulum] + L-carnitine [cytosol] → (15Z)-tetracosenoylcarnitine [cytosol] + L-carnitine [endoplasmic reticulum]. (reversible), no gene assigned.
- (9Z,12Z,15Z,18Z,21Z)-tetracosapentaenoylcarnitine [cytosol] + L-carnitine [endoplasmic reticulum] → (9Z,12Z,15Z,18Z,21Z)-tetracosapentaenoylcarnitine [endoplasmic reticulum] + L-carnitine [cytosol]. HMR_2922, no gene assigned.
- (9Z,12Z,15Z,18Z,21Z)-tetracosapentaenoylcarnitine [endoplasmic reticulum] + L-carnitine [cytosol] → (9Z,12Z,15Z,18Z,21Z)-tetracosapentaenoylcarnitine [cytosol] + L-carnitine [endoplasmic reticulum]. (reversible), no gene assigned.
- (9Z,12Z,15Z,18Z)-tetracosatetraenoylcarnitine [cytosol] + L-carnitine [endoplasmic reticulum] → (9Z,12Z,15Z,18Z)-tetracosatetraenoylcarnitine [endoplasmic reticulum] + L-carnitine [cytosol]. HMR_2925, no gene assigned.
- (9Z,12Z,15Z,18Z)-tetracosatetraenoylcarnitine [endoplasmic reticulum] + L-carnitine [cytosol] → (9Z,12Z,15Z,18Z)-tetracosatetraenoylcarnitine [cytosol] + L-carnitine [endoplasmic reticulum]. (reversible), no gene assigned.
- (6Z,9Z,12Z,15Z,18Z)-tetracosapentaenoylcarnitine [cytosol] + L-carnitine [endoplasmic reticulum] → (6Z,9Z,12Z,15Z,18Z)-tetracosapentaenoylcarnitine [endoplasmic reticulum] + L-carnitine [cytosol]. HMR_2928, no gene assigned.
- (6Z,9Z,12Z,15Z,18Z)-tetracosapentaenoylcarnitine [endoplasmic reticulum] + L-carnitine [cytosol] → (6Z,9Z,12Z,15Z,18Z)-tetracosapentaenoylcarnitine [cytosol] + L-carnitine [endoplasmic reticulum]. (reversible), no gene assigned.
- (6Z,9Z,12Z,15Z,18Z,21Z)-tetracosahexaenoylcarnitine [cytosol] + L-carnitine [endoplasmic reticulum] → (6Z,9Z,12Z,15Z,18Z,21Z)-tetracosahexaenoylcarnitine [endoplasmic reticulum] + L-carnitine [cytosol]. HMR_2931, no gene assigned.
- (6Z,9Z,12Z,15Z,18Z,21Z)-tetracosahexaenoylcarnitine [endoplasmic reticulum] + L-carnitine [cytosol] → (6Z,9Z,12Z,15Z,18Z,21Z)-tetracosahexaenoylcarnitine [cytosol] + L-carnitine [endoplasmic reticulum]. (reversible), no gene assigned.
- L-carnitine [endoplasmic reticulum] + O-acetylcarnitine [cytosol] → L-carnitine [cytosol] + O-acetylcarnitine [endoplasmic reticulum]. (reversible), no gene assigned.
- L-carnitine [cytosol] + tetradecenoylcarnitine(5) [endoplasmic reticulum] → L-carnitine [endoplasmic reticulum] + tetradecenoylcarnitine(5) [cytosol]. HMR_2793, no gene assigned.
- L-carnitine [endoplasmic reticulum] + malonyl-carnitin [cytosol] → L-carnitine [cytosol] + malonyl-carnitin [endoplasmic reticulum]. (reversible), no gene assigned.
- L-carnitine [cytosol] + tetradecenoylcarnitine(7) [endoplasmic reticulum] → L-carnitine [endoplasmic reticulum] + tetradecenoylcarnitine(7) [cytosol]. HMR_2795, no gene assigned.
- L-carnitine [endoplasmic reticulum] + tridecanoylcarnitine [cytosol] → L-carnitine [cytosol] + tridecanoylcarnitine [endoplasmic reticulum]. (reversible), no gene assigned.
- L-carnitine [cytosol] + tetradecenoylcarnitine(9) [endoplasmic reticulum] → L-carnitine [endoplasmic reticulum] + tetradecenoylcarnitine(9) [cytosol]. HMR_2797, no gene assigned.
- L-carnitine [endoplasmic reticulum] + tetradecanoylcarnitine [cytosol] → L-carnitine [cytosol] + tetradecanoylcarnitine [endoplasmic reticulum]. (reversible), no gene assigned.
- L-carnitine [cytosol] + pentadecanoylcarnitine [endoplasmic reticulum] → L-carnitine [endoplasmic reticulum] + pentadecanoylcarnitine [cytosol]. HMR_2799, no gene assigned.
- L-carnitine [endoplasmic reticulum] + tetradecenoylcarnitine(5) [cytosol] → L-carnitine [cytosol] + tetradecenoylcarnitine(5) [endoplasmic reticulum]. (reversible), no gene assigned.
- L-carnitine [cytosol] + L-palmitoylcarnitine [endoplasmic reticulum] → L-carnitine [endoplasmic reticulum] + L-palmitoylcarnitine [cytosol]. HMR_2801, no gene assigned.
- L-carnitine [endoplasmic reticulum] + tetradecenoylcarnitine(7) [cytosol] → L-carnitine [cytosol] + tetradecenoylcarnitine(7) [endoplasmic reticulum]. (reversible), no gene assigned.
- hexadecenoylcarnitine(9) [endoplasmic reticulum] + L-carnitine [cytosol] → hexadecenoylcarnitine(9) [cytosol] + L-carnitine [endoplasmic reticulum]. HMR_2805, no gene assigned.
- hexadecenoylcarnitine(9) [cytosol] + L-carnitine [endoplasmic reticulum] → hexadecenoylcarnitine(9) [endoplasmic reticulum] + L-carnitine [cytosol]. (reversible), no gene assigned.
- L-carnitine [cytosol] + palmitoleoyl-carnitine [endoplasmic reticulum] → L-carnitine [endoplasmic reticulum] + palmitoleoyl-carnitine [cytosol]. HMR_2807, no gene assigned.
- L-carnitine [endoplasmic reticulum] + tetradecenoylcarnitine(9) [cytosol] → L-carnitine [cytosol] + tetradecenoylcarnitine(9) [endoplasmic reticulum]. (reversible), no gene assigned.
- heptadecanoylcarnitine [endoplasmic reticulum] + L-carnitine [cytosol] → heptadecanoylcarnitine [cytosol] + L-carnitine [endoplasmic reticulum]. HMR_2811, no gene assigned.
- heptadecanoylcarnitine [cytosol] + L-carnitine [endoplasmic reticulum] → heptadecanoylcarnitine [endoplasmic reticulum] + L-carnitine [cytosol]. (reversible), no gene assigned.
- heptadecenoylcarnitine(7) [endoplasmic reticulum] + L-carnitine [cytosol] → heptadecenoylcarnitine(7) [cytosol] + L-carnitine [endoplasmic reticulum]. HMR_2813, no gene assigned.
- heptadecenoylcarnitine(7) [cytosol] + L-carnitine [endoplasmic reticulum] → heptadecenoylcarnitine(7) [endoplasmic reticulum] + L-carnitine [cytosol]. (reversible), no gene assigned.
- heptadecenoylcarnitine(8) [endoplasmic reticulum] + L-carnitine [cytosol] → heptadecenoylcarnitine(8) [cytosol] + L-carnitine [endoplasmic reticulum]. HMR_2815, no gene assigned.
- heptadecenoylcarnitine(8) [cytosol] + L-carnitine [endoplasmic reticulum] → heptadecenoylcarnitine(8) [endoplasmic reticulum] + L-carnitine [cytosol]. (reversible), no gene assigned.
- L-carnitine [cytosol] + stearoylcarnitine [endoplasmic reticulum] → L-carnitine [endoplasmic reticulum] + stearoylcarnitine [cytosol]. HMR 2817, no gene assigned.
- L-carnitine [endoplasmic reticulum] + pentadecanoylcarnitine [cytosol] → L-carnitine [cytosol] + pentadecanoylcarnitine [endoplasmic reticulum]. (reversible), no gene assigned.
- L-carnitine [cytosol] + octadecenoylcarnitine(5) [endoplasmic reticulum] → L-carnitine [endoplasmic reticulum] + octadecenoylcarnitine(5) [cytosol]. HMR 2821, no gene assigned.
- L-carnitine [endoplasmic reticulum] + L-palmitoylcarnitine [cytosol] → L-carnitine [cytosol] + L-palmitoylcarnitine [endoplasmic reticulum]. (reversible), no gene assigned.
- L-carnitine [cytosol] + octadecenoylcarnitine(7) [endoplasmic reticulum] → L-carnitine [endoplasmic reticulum] + octadecenoylcarnitine(7) [cytosol]. HMR_2823, no gene assigned.
- L-carnitine [endoplasmic reticulum] + palmitoleoyl-carnitine [cytosol] → L-carnitine [cytosol] + palmitoleoyl-carnitine [endoplasmic reticulum]. (reversible), no gene assigned.
- L-carnitine [cytosol] + octadecenoylcarnitine(11) [endoplasmic reticulum] → L-carnitine [endoplasmic reticulum] + octadecenoylcarnitine(11) [cytosol]. HMR_2831, no gene assigned.
- L-carnitine [endoplasmic reticulum] + stearoylcarnitine [cytosol] → L-carnitine [cytosol] + stearoylcarnitine [endoplasmic reticulum]. (reversible), no gene assigned.
- L-carnitine [cytosol] + nonadecanoylcarnitine [endoplasmic reticulum] → L-carnitine [endoplasmic reticulum] + nonadecanoylcarnitine [cytosol]. HMR_2835, no gene assigned.
- L-carnitine [endoplasmic reticulum] + octadecenoylcarnitine(5) [cytosol] → L-carnitine [cytosol] + octadecenoylcarnitine(5) [endoplasmic reticulum]. (reversible), no gene assigned.
- eicosanoylcarnitine [endoplasmic reticulum] + L-carnitine [cytosol] → eicosanoylcarnitine [cytosol] + L-carnitine [endoplasmic reticulum]. HMR_2837, no gene assigned.
- eicosanoylcarnitine [cytosol] + L-carnitine [endoplasmic reticulum] → eicosanoylcarnitine [endoplasmic reticulum] + L-carnitine [cytosol]. (reversible), no gene assigned.
- eicosenoylcarnitine(9) [endoplasmic reticulum] + L-carnitine [cytosol] → eicosenoylcarnitine(9) [cytosol] + L-carnitine [endoplasmic reticulum]. HMR_2839, no gene assigned.
- eicosenoylcarnitine(9) [cytosol] + L-carnitine [endoplasmic reticulum] → eicosenoylcarnitine(9) [endoplasmic reticulum] + L-carnitine [cytosol]. (reversible), no gene assigned.
- eicosenoylcarnitine(11) [endoplasmic reticulum] + L-carnitine [cytosol] → eicosenoylcarnitine(11) [cytosol] + L-carnitine [endoplasmic reticulum]. HMR_2841, no gene assigned.
- eicosenoylcarnitine(11) [cytosol] + L-carnitine [endoplasmic reticulum] → eicosenoylcarnitine(11) [endoplasmic reticulum] + L-carnitine [cytosol]. (reversible), no gene assigned.
- eicosenoylcarnitine(7) [endoplasmic reticulum] + L-carnitine [cytosol] → eicosenoylcarnitine(7) [cytosol] + L-carnitine [endoplasmic reticulum]. HMR_2843, no gene assigned.
- eicosenoylcarnitine(7) [cytosol] + L-carnitine [endoplasmic reticulum] → eicosenoylcarnitine(7) [endoplasmic reticulum] + L-carnitine [cytosol]. (reversible), no gene assigned.
- heneicosanoylcarnitine [endoplasmic reticulum] + L-carnitine [cytosol] → heneicosanoylcarnitine [cytosol] + L-carnitine [endoplasmic reticulum]. HMR_2849, no gene assigned.
- heneicosanoylcarnitine [cytosol] + L-carnitine [endoplasmic reticulum] → heneicosanoylcarnitine [endoplasmic reticulum] + L-carnitine [cytosol]. (reversible), no gene assigned.
- docosanoylcarnitine [endoplasmic reticulum] + L-carnitine [cytosol] → docosanoylcarnitine [cytosol] + L-carnitine [endoplasmic reticulum]. HMR 2851, no gene assigned.
- docosanoylcarnitine [cytosol] + L-carnitine [endoplasmic reticulum] → docosanoylcarnitine [endoplasmic reticulum] + L-carnitine [cytosol]. (reversible), no gene assigned.
- docosenoylcarnitine [endoplasmic reticulum] + L-carnitine [cytosol] → docosenoylcarnitine [cytosol] + L-carnitine [endoplasmic reticulum]. HMR_2853, no gene assigned.
- docosenoylcarnitine [cytosol] + L-carnitine [endoplasmic reticulum] → docosenoylcarnitine [endoplasmic reticulum] + L-carnitine [cytosol]. (reversible), no gene assigned.
- docosenoylcarnitine(11) [endoplasmic reticulum] + L-carnitine [cytosol] → docosenoylcarnitine(11) [cytosol] + L-carnitine [endoplasmic reticulum]. HMR_2855, no gene assigned.
- docosenoylcarnitine(11) [cytosol] + L-carnitine [endoplasmic reticulum] → docosenoylcarnitine(11) [endoplasmic reticulum] + L-carnitine [cytosol]. (reversible), no gene assigned.
- L-carnitine [cytosol] + octadecatrienoylcarnitine [endoplasmic reticulum] → L-carnitine [endoplasmic reticulum] + octadecatrienoylcarnitine [cytosol]. HMR 2857, no gene assigned.
- L-carnitine [endoplasmic reticulum] + octadecenoylcarnitine(7) [cytosol] → L-carnitine [cytosol] + octadecenoylcarnitine(7) [endoplasmic reticulum]. (reversible), no gene assigned.
- docosahexaenoylcarnitine [endoplasmic reticulum] + L-carnitine [cytosol] → docosahexaenoylcarnitine [cytosol] + L-carnitine [endoplasmic reticulum]. HMR_2869, no gene assigned.
- docosahexaenoylcarnitine [cytosol] + L-carnitine [endoplasmic reticulum] → docosahexaenoylcarnitine [endoplasmic reticulum] + L-carnitine [cytosol]. (reversible), no gene assigned.
- L-carnitine [cytosol] + linoleic-carnitine [endoplasmic reticulum] → L-carnitine [endoplasmic reticulum] + linoleic-carnitine [cytosol]. HMR_2880, no gene assigned.
- L-carnitine [endoplasmic reticulum] + octadecenoylcarnitine(11) [cytosol] → L-carnitine [cytosol] + octadecenoylcarnitine(11) [endoplasmic reticulum]. (reversible), no gene assigned.
- gamma-linolenoylcarnitine [endoplasmic reticulum] + L-carnitine [cytosol] → gamma-linolenoylcarnitine [cytosol] + L-carnitine [endoplasmic reticulum]. HMR 2884, no gene assigned.
- gamma-linolenoylcarnitine [cytosol] + L-carnitine [endoplasmic reticulum] → gamma-linolenoylcarnitine [endoplasmic reticulum] + L-carnitine [cytosol]. (reversible), no gene assigned.
- eicosatrienoylcarnitine [endoplasmic reticulum] + L-carnitine [cytosol] → eicosatrienoylcarnitine [cytosol] + L-carnitine [endoplasmic reticulum]. HMR 2888, no gene assigned.
- eicosatrienoylcarnitine [cytosol] + L-carnitine [endoplasmic reticulum] → eicosatrienoylcarnitine [endoplasmic reticulum] + L-carnitine [cytosol]. (reversible), no gene assigned.
- arachidonyl-carnitine [endoplasmic reticulum] + L-carnitine [cytosol] → arachidonyl-carnitine [cytosol] + L-carnitine [endoplasmic reticulum]. HMR_2892, no gene assigned.
- arachidonyl-carnitine [cytosol] + L-carnitine [endoplasmic reticulum] → arachidonyl-carnitine [endoplasmic reticulum] + L-carnitine [cytosol]. (reversible), no gene assigned.
- L-carnitine [cytosol] + ocosatetraenoylcarnitine [endoplasmic reticulum] → L-carnitine [endoplasmic reticulum] + ocosatetraenoylcarnitine [cytosol]. HMR_2896, no gene assigned.
- L-carnitine [endoplasmic reticulum] + nonadecanoylcarnitine [cytosol] → L-carnitine [cytosol] + nonadecanoylcarnitine [endoplasmic reticulum]. (reversible), no gene assigned.
- eicosadienoylcarnitine [endoplasmic reticulum] + L-carnitine [cytosol] → eicosadienoylcarnitine [cytosol] + L-carnitine [endoplasmic reticulum]. HMR_2900, no gene assigned.
- eicosadienoylcarnitine [cytosol] + L-carnitine [endoplasmic reticulum] → eicosadienoylcarnitine [endoplasmic reticulum] + L-carnitine [cytosol]. (reversible), no gene assigned.
- L-carnitine [cytosol] + tricosanoylcarnitine [endoplasmic reticulum] → L-carnitine [endoplasmic reticulum] + tricosanoylcarnitine [cytosol]. HMR_2907, no gene assigned.
- L-carnitine [endoplasmic reticulum] + octadecatrienoylcarnitine [cytosol] → L-carnitine [cytosol] + octadecatrienoylcarnitine [endoplasmic reticulum]. (reversible), no gene assigned.
- L-carnitine [cytosol] + tetracosanoylcarnitine [endoplasmic reticulum] → L-carnitine [endoplasmic reticulum] + tetracosanoylcarnitine [cytosol]. HMR_2910, no gene assigned.
- L-carnitine [endoplasmic reticulum] + linoleic-carnitine [cytosol] → L-carnitine [cytosol] + linoleic-carnitine [endoplasmic reticulum]. (reversible), no gene assigned.
- hexacosanoylcarnitine [endoplasmic reticulum] + L-carnitine [cytosol] → hexacosanoylcarnitine [cytosol] + L-carnitine [endoplasmic reticulum]. HMR_2916, no gene assigned.
- hexacosanoylcarnitine [cytosol] + L-carnitine [endoplasmic reticulum] → hexacosanoylcarnitine [endoplasmic reticulum] + L-carnitine [cytosol]. (reversible), no gene assigned.
- hexacosenoylcarnitine [endoplasmic reticulum] + L-carnitine [cytosol] → hexacosenoylcarnitine [cytosol] + L-carnitine [endoplasmic reticulum]. HMR_2919, no gene assigned.
- hexacosenoylcarnitine [cytosol] + L-carnitine [endoplasmic reticulum] → hexacosenoylcarnitine [endoplasmic reticulum] + L-carnitine [cytosol]. (reversible), no gene assigned.
- L-carnitine [endoplasmic reticulum] + ocosatetraenoylcarnitine [cytosol] → L-carnitine [cytosol] + ocosatetraenoylcarnitine [endoplasmic reticulum]. (reversible), no gene assigned.
- L-carnitine [endoplasmic reticulum] + tricosanoylcarnitine [cytosol] → L-carnitine [cytosol] + tricosanoylcarnitine [endoplasmic reticulum]. (reversible), no gene assigned.
- L-carnitine [endoplasmic reticulum] + tetracosanoylcarnitine [cytosol] → L-carnitine [cytosol] + tetracosanoylcarnitine [endoplasmic reticulum]. (reversible), no gene assigned.